One subsystem of Methanosarcina_acetivorans_C2A (FreilichLab/Supplementary_methanogenesis), a genome-scale metabolic model of Methanosarcina acetivorans C2A: 11 reactions and 12 genes.
The model file names no subsystems; reactions are grouped by the subsystem or pathway that their identifiers have in BiGG, VMH, KEGG or MetaCyc, so a group may be only a fragment of its pathway.

- PRPP + ATP -> Phosphoribosyl-ATP + PPi + H+ in the cytosol. 1-(5-Phospho-D-ribosyl)-ATP:pyrophosphate phosphoribosyl-transferase (EC 2.4.2.17), encoded by MMP0947.
- Phosphoribosyl-ATP + H2O -> Phosphoribosyl-AMP + PPi + 2 H+ in the cytosol. Phosphoribosyl-ATP pyrophosphohydrolase (EC 3.6.1.31), encoded by MMP0280 and MMP0051.
- Phosphoribosyl-AMP + H2O <-> phosphoribosylformiminoaicar-phosphate in the cytosol. 1-(5-phospho-D-ribosyl)-AMP 1,6-hydrolase (EC 3.5.4.19), encoded by MMP0280 and MMP0051.
- phosphoribosylformiminoaicar-phosphate <-> phosphoribulosylformimino-AICAR-phosphate in the cytosol. N-(5'-Phospho-D-ribosylformimino)-5-amino-1- (EC 5.3.1.16), encoded by MMP0417.
- phosphoribulosylformimino-AICAR-phosphate + L-Glutamine -> D-erythro-imidazol-glycerol-phosphate + L-Glutamate + H+ + AICAR in the cytosol. Imidazole-glycerol-3-phosphate synthase (EC 2.4.2.-, 4.1.3.-, 4.3.2.10), encoded by MMP0256 and MMP1722 and MMP1083 and MMP1082.
- L-histidinol-phosphate + 2-Oxoglutarate <-> imidazole acetol-phosphate + L-Glutamate in the cytosol. 5-Amino-2-oxopentanoate:2-oxoglutarate aminotransferase (EC 2.6.1.9), encoded by MMP1216 and MMP1527.
- D-erythro-imidazol-glycerol-phosphate -> imidazole acetol-phosphate + H2O in the cytosol. D-erythro-1-(Imidazol-4-yl)glycerol 3-phosphate hydro-lyase (EC 4.2.1.19), encoded by MMP0548.
- 1-Methylhistidine + S-Adenosyl-homocysteine + H+ -> S-Adenosyl-L-methionine + L-Histidine in the cytosol. Reaction Added from: gene association: original name:S-adenosyl-L-methionine:L-histidine N-methyltransferase added from:Richards2016 - Genome-scale metabolic reconstruction of Methanococcus maripaludis (iMR539) (EC 2.1.1.-), no gene assigned.
- L-histidinol-phosphate + H2O -> Phosphate + L-Histidinol in the cytosol. L-Histidinol-phosphate phosphohydrolase (EC 3.1.3.15), encoded by MMP0548.
- L-Histidinol + NAD <-> NADH + H+ + L-Histidinal in the cytosol. L-Histidinol:NAD+ oxidoreductase (EC 1.1.1.23), encoded by MMP0968.
- H2O + NAD + L-Histidinal -> NADH + 2 H+ + L-Histidine in the cytosol. L-Histidinal:NAD+ oxidoreductase (EC 1.1.1.23), encoded by MMP0968.

Genes: MMP0256, MMP1722, MMP1083, MMP1082, MMP0548, MMP0947, MMP0968, MMP0280, MMP0051, MMP1216, MMP1527, MMP0417

Subsystem: Histidine metabolism